Pathway: Metabolic pathways - Desulfonema magnum (part 4 of 6)
KEGG pathway dmm01100
Organism: Desulfonema magnum (Prokaryotes > Bacteria > Thermodesulfobacteriota > Desulfonema)
Derived from the reference map by orthology, which does not show that the pathway is active here.

Methylcitrate cycle (module M00982, partly present):
(7) Fumarate <=> (S)-Malate. Reaction R01082 (fumA, fumC), as in step 9 of module M00009.
(8) (S)-Malate <=> Oxaloacetate. Reaction R00342 (mdh1, mdh2), as in step 10 of module M00009.

Deoxyribonucleotide biosynthesis, ADP/GDP/CDP/UDP => dATP/dGTP/dCTP/dUTP (module M00053, partly present):
(1) ADP <=> dADP. Reaction R02017. No gene is listed for this step.
(2) dADP <=> dATP. ATP + dADP <=> ADP + dATP (R01137, EC 2.7.4.6). Catalysed by nucleoside-diphosphate kinase: Ndk.
(3) New starting compound: GDP <=> dGDP. Reaction R02019. No gene is listed for this step.
(4) dGDP <=> dGTP. ATP + dGDP <=> ADP + dGTP (R01857, EC 2.7.4.6). Catalysed by nucleoside-diphosphate kinase: Ndk.
(5) New starting compound: CDP <=> dCDP. Reaction R02024. No gene is listed for this step.
(6) dCDP <=> dCTP. ATP + dCDP <=> ADP + dCTP (R02326, EC 2.7.4.6). Catalysed by nucleoside-diphosphate kinase: Ndk.
(7) New starting compound: UDP <=> dUDP. Reaction R02018. No gene is listed for this step.
(8) dUDP <=> dUTP. ATP + dUDP <=> ADP + dUTP (R02331, EC 2.7.4.6). Catalysed by nucleoside-diphosphate kinase: Ndk.

ADP-LDmanHep biosynthesis, sedoheptulose-7P => ADP-LDmanHep (module M00064, partly present):
(1) Sedoheptulose 7-phosphate <=> D-glycero-beta-D-manno-Heptose 7-phosphate (R05645, EC 5.3.1.28). Catalysed by D-sedoheptulose 7-phosphate isomerase: dnm_039220, gmhA (dnm_061810).
(2) D-glycero-beta-D-manno-Heptose 7-phosphate <=> D-glycero-beta-D-manno-Heptose 1,7-bisphosphate. ATP + D-glycero-beta-D-manno-Heptose 7-phosphate <=> ADP + D-glycero-beta-D-manno-Heptose 1,7-bisphosphate (R05646, EC 2.7.1.167). Catalysed by D-beta-D-heptose 7-phosphate kinase / D-beta-D-heptose 1-phosphate adenosyltransferase: hldE (dnm_098060).
(3) D-glycero-beta-D-manno-Heptose 1,7-bisphosphate <=> D-glycero-beta-D-manno-Heptose 1-phosphate. D-glycero-beta-D-manno-Heptose 1,7-bisphosphate + H2O <=> D-glycero-beta-D-manno-Heptose 1-phosphate + Orthophosphate (R05647, EC 3.1.3.82). Catalysed by D-glycero-D-manno-heptose 1,7-bisphosphate phosphatase: gmhB (dnm_037400).
(4) D-glycero-beta-D-manno-Heptose 1-phosphate <=> ADP-D-glycero-beta-D-manno-heptose. ATP + D-glycero-beta-D-manno-Heptose 1-phosphate <=> Diphosphate + ADP-D-glycero-beta-D-manno-heptose (R05644, EC 2.7.7.70). Catalysed by D-beta-D-heptose 7-phosphate kinase / D-beta-D-heptose 1-phosphate adenosyltransferase: hldE; D-glycero-beta-D-manno-heptose 1-phosphate adenylyltransferase: dnm_056430.
(5) ADP-D-glycero-beta-D-manno-heptose <=> ADP-L-glycero-beta-D-manno-heptose. Reaction R05176. No gene is listed for this step.

Molybdenum cofactor biosynthesis, GTP => molybdenum cofactor (module M00880, partly present):
(1) GTP <=> (8S)-3',8-Cyclo-7,8-dihydroguanosine 5'-triphosphate. GTP + S-Adenosyl-L-methionine + Reduced acceptor <=> (8S)-3',8-Cyclo-7,8-dihydroguanosine 5'-triphosphate + 5'-Deoxyadenosine + L-Methionine + Acceptor (R09394, EC 4.1.99.22). Catalysed by GTP 3',8-cyclase: moaA (dnm_019730).
(2) (8S)-3',8-Cyclo-7,8-dihydroguanosine 5'-triphosphate <=> Precursor Z. (8S)-3',8-Cyclo-7,8-dihydroguanosine 5'-triphosphate + H2O <=> Precursor Z + Diphosphate (R11372, EC 4.6.1.17). Catalysed by cyclic pyranopterin monophosphate synthase: moaC (dnm_034880).
(3) Precursor Z <=> Molybdopterin. Reaction R09395. No gene is listed for this step.
(4) Molybdopterin <=> Adenylated molybdopterin. ATP + Molybdopterin <=> Diphosphate + Adenylated molybdopterin (R09726, EC 2.7.7.75). Catalysed by molybdopterin adenylyltransferase: moaB (dnm_037810).
(5) Adenylated molybdopterin <=> Molybdoenzyme molybdenum cofactor. Adenylated molybdopterin + Molybdate <=> Molybdoenzyme molybdenum cofactor + AMP + H2O (R09735, EC 2.10.1.1). Catalysed by molybdopterin molybdotransferase: dnm_055860, dnm_055890, dnm_069990.

Menaquinone biosynthesis, modified futalosine pathway (module M00931, partly present):
(1) Chorismate <=> 3-[(1-Carboxyvinyl)oxy]benzoate. Chorismate <=> 3-[(1-Carboxyvinyl)oxy]benzoate + H2O (R10666, EC 4.2.1.151). Catalysed by chorismate dehydratase: dnm_058290.
(2) 3-[(1-Carboxyvinyl)oxy]benzoate <=> 6-Amino-6-deoxyfutalosine. S-Adenosyl-L-methionine + 3-[(1-Carboxyvinyl)oxy]benzoate + H2O <=> 6-Amino-6-deoxyfutalosine + L-Methionine + HCO3- (R10667, EC 2.5.1.120). Catalysed by aminodeoxyfutalosine synthase: dnm_058280.
(3) 6-Amino-6-deoxyfutalosine <=> Dehypoxanthine futalosine. Reaction R10668. No gene is listed for this step.
(4) Dehypoxanthine futalosine <=> Cyclic dehypoxanthine futalosine. Dehypoxanthine futalosine + S-Adenosyl-L-methionine <=> Cyclic dehypoxanthine futalosine + 5'-Deoxyadenosine + L-Methionine (R08588, EC 1.21.98.1). Catalysed by cyclic dehypoxanthinyl futalosine synthase: dnm_058300.
(5) Cyclic dehypoxanthine futalosine <=> 1,4-Dihydroxy-6-naphthoate. Cyclic dehypoxanthine futalosine <=> 1,4-Dihydroxy-6-naphthoate + Glycerone (R08589, EC 4.1.99.29). Catalysed by 5,8-dihydroxy-2-naphthoate synthase: dnm_058310.

Proline metabolism (module M00972, partly present):
(1) L-Ornithine <=> L-Glutamate 5-semialdehyde. L-Ornithine + 2-Oxoglutarate <=> L-Glutamate 5-semialdehyde + L-Glutamate (R00667, EC 2.6.1.13). Catalysed by ornithine--oxo-acid transaminase: rocD (dnm_058060).
(2) L-Glutamate 5-semialdehyde <=> (S)-1-Pyrroline-5-carboxylate. L-Glutamate 5-semialdehyde <=> (S)-1-Pyrroline-5-carboxylate + H2O (R03314). Non-enzymatic.
(3) (S)-1-Pyrroline-5-carboxylate <=> L-Proline. L-Proline + NAD+ <=> (S)-1-Pyrroline-5-carboxylate + NADH + H+ (R01248, EC 1.5.1.2). Catalysed by pyrroline-5-carboxylate reductase: proC. Alternatively: Reaction R01251 (proC), as in step 4 of module M00015.
(4) L-Proline <=> (S)-1-Pyrroline-5-carboxylate. Reaction R01253 (rocA), as in step 1 of module M00970.

Methionine degradation (module M00035, partly present):
(1) L-Methionine <=> S-Adenosyl-L-methionine. Orthophosphate + Diphosphate + S-Adenosyl-L-methionine <=> ATP + L-Methionine + H2O (R00177, EC 2.5.1.6). Catalysed by S-adenosylmethionine synthetase: metK (dnm_041960).
(2) S-Adenosyl-L-methionine <=> S-Adenosyl-L-homocysteine. S-Adenosyl-L-methionine + DNA cytosine <=> S-Adenosyl-L-homocysteine + 5-Methylcytosine in DNA (R04858, EC 2.1.1.37). Catalysed by DNA (cytosine-5)-methyltransferase 1: dnm_095130.
(3) S-Adenosyl-L-homocysteine <=> L-Homocysteine. S-Adenosyl-L-homocysteine + H2O <=> Adenosine + L-Homocysteine (R00192, EC 3.13.2.1). Catalysed by adenosylhomocysteinase: ahcY (dnm_041950).
(4) L-Serine + L-Homocysteine <=> L-Cystathionine. Reaction R01290. No gene is listed for this step.

Polyamine biosynthesis, arginine => agmatine => putrescine => spermidine (module M00133, partly present):
(1) L-Arginine <=> Agmatine. L-Arginine <=> Agmatine + CO2 (R00566, EC 4.1.1.19). Catalysed by arginine decarboxylase: speA (dnm_038690).
(2) Agmatine <=> Putrescine. Reaction R01157. No gene is listed for this step.
(3) New starting compound: S-Adenosyl-L-methionine <=> S-Adenosylmethioninamine. S-Adenosyl-L-methionine + H+ <=> S-Adenosylmethioninamine + CO2 (R00178, EC 4.1.1.50). Catalysed by S-adenosylmethionine decarboxylase: dnm_058170.
(4) S-Adenosylmethioninamine + Putrescine <=> Spermidine. S-Adenosylmethioninamine + Putrescine <=> 5'-Methylthioadenosine + Spermidine (R01920, EC 2.5.1.16). Catalysed by spermidine synthase: speE1 (dnm_058180), speE2 (dnm_061070).

Isoleucine biosynthesis, pyruvate => 2-oxobutanoate (module M00535, partly present):
(1) Pyruvate <=> (R)-2-Methylmalate. Reaction R07399. No gene is listed for this step.
(2) (R)-2-Methylmalate <=> 2-Methylmaleate. (R)-2-Methylmalate <=> 2-Methylmaleate + H2O (R03896, EC 4.2.1.35). Catalysed by 3-isopropylmalate/(R)-2-methylmalate dehydratase large subunit: leuC1, leuC2; 3-isopropylmalate/(R)-2-methylmalate dehydratase small subunit: leuD1, leuD2.
(3) 2-Methylmaleate <=> D-erythro-3-Methylmalate. 2-Methylmaleate + H2O <=> D-erythro-3-Methylmalate (R03898, EC 4.2.1.35). Catalysed by 3-isopropylmalate/(R)-2-methylmalate dehydratase large subunit: leuC1, leuC2; 3-isopropylmalate/(R)-2-methylmalate dehydratase small subunit: leuD1, leuD2.
(4) D-erythro-3-Methylmalate <=> 2-Oxobutanoate. 2-Oxobutanoate + CO2 + NADH + H+ <=> D-erythro-3-Methylmalate + NAD+ (R00994, EC 1.1.1.85). Catalysed by 3-isopropylmalate dehydrogenase: dnm_006180.

Benzoyl-CoA degradation, benzoyl-CoA => 3-hydroxypimeloyl-CoA (module M00541, partly present):
(1) Benzoyl-CoA => Cyclohexa-1,5-diene-1-carbonyl-CoA. Reaction R02451 or R10961. No gene is listed for this step.
(2) Cyclohexa-1,5-diene-1-carbonyl-CoA <=> 6-Hydroxycyclohex-1-ene-1-carbonyl-CoA. Cyclohexa-1,5-diene-1-carbonyl-CoA + H2O <=> 6-Hydroxycyclohex-1-ene-1-carbonyl-CoA (R05597, EC 4.2.1.100). Catalysed by cyclohexa-1,5-dienecarbonyl-CoA hydratase: dnm_055580.
(3) 6-Hydroxycyclohex-1-ene-1-carbonyl-CoA <=> 6-Oxocyclohex-1-ene-1-carbonyl-CoA. 6-Hydroxycyclohex-1-ene-1-carbonyl-CoA + NAD+ <=> 6-Oxocyclohex-1-ene-1-carbonyl-CoA + NADH + H+ (R05581, EC 1.1.1.368). Catalysed by 6-hydroxycyclohex-1-ene-1-carbonyl-CoA dehydrogenase: had (dnm_057830).
(4) 6-Oxocyclohex-1-ene-1-carbonyl-CoA <=> 3-Hydroxypimeloyl-CoA. 6-Oxocyclohex-1-ene-1-carbonyl-CoA + 2 H2O <=> 3-Hydroxypimeloyl-CoA (R05594, EC 3.7.1.21). Catalysed by 6-oxocyclohex-1-ene-carbonyl-CoA hydrolase: oah (dnm_057820).

Ketone body biosynthesis, acetyl-CoA => acetoacetate/3-hydroxybutyrate/acetone (module M00088, partly present):
(1) Acetyl-CoA <=> Acetoacetyl-CoA. Reaction R00238 (thlA1, thlA2, atoB, dnm_055560, dnm_072130, fadA), as in step 14 of module M00374.
(2) Acetoacetyl-CoA + Acetyl-CoA <=> (S)-3-Hydroxy-3-methylglutaryl-CoA. Reaction R01978. No gene is listed for this step.
(3) (S)-3-Hydroxy-3-methylglutaryl-CoA <=> Acetoacetate + Acetyl-CoA. (S)-3-Hydroxy-3-methylglutaryl-CoA <=> Acetyl-CoA + Acetoacetate (R01360, EC 4.1.3.4). Catalysed by hydroxymethylglutaryl-CoA lyase: dnm_037070, dnm_081650.
(4) Acetoacetate <=> (R)-3-Hydroxybutanoate. (R)-3-Hydroxybutanoate + NAD+ <=> Acetoacetate + NADH + H+ (R01361, EC 1.1.1.30). Catalysed by 3-hydroxybutyrate dehydrogenase: dnm_023790.
(5) From the product of step 3: Acetoacetate <=> Acetone. Reaction R01366. No gene is listed for this step.

Glycogen biosynthesis, glucose-1P => glycogen/starch (module M00854, partly present):
(1) D-Glucose 1-phosphate <=> UDP-glucose. UTP + D-Glucose 1-phosphate <=> Diphosphate + UDP-glucose (R00289, EC 2.7.7.9). Catalysed by UTP--glucose-1-phosphate uridylyltransferase: dnm_084400.
(2) UDP-glucose <=> Amylose. Reaction R00292. No gene is listed for this step.
(3) From the substrate of step 1: D-Glucose 1-phosphate <=> ADP-glucose. Reaction R00948. No gene is listed for this step.
(4) ADP-glucose <=> Amylose. ADP-glucose + Amylose <=> ADP + Amylose (R02421, EC 2.4.1.21). Catalysed by starch synthase: dnm_012600.
(5) Amylose <=> Starch (R02110, EC 2.4.1.18). Catalysed by 1,4-alpha-glucan branching enzyme: glgB (dnm_012590).

Guanine ribonucleotide degradation, GMP => Urate (module M00959, partly present):
(1) GMP <=> Guanosine. GMP + H2O <=> Guanosine + Orthophosphate (R01227, EC 3.1.3.5). Catalysed by 5'-nucleotidase: dnm_000070; 5'/3'-nucleotidase: surE.
(2) Guanosine <=> Guanine. Guanosine + Orthophosphate <=> Guanine + alpha-D-Ribose 1-phosphate (R02147, EC 2.4.2.1). Catalysed by purine-nucleoside/S-methyl-5'-thioadenosine phosphorylase / adenosine deaminase: dnm_058730, dnm_075850.
(3) Guanine <=> Xanthine. Reaction R01676. No gene is listed for this step.
(4) Xanthine <=> Urate. Reaction R02103 (dnm_031510), as in step 7 of module M00958.

GDP-D-Rha4N biosynthesis, Fru-6P => GDP-D-Rha4N (module M01006, partly present):
(1) D-Fructose 6-phosphate <=> D-Mannose 6-phosphate. D-Mannose 6-phosphate <=> D-Fructose 6-phosphate (R00772, EC 5.3.1.8). Catalysed by mannose-6-phosphate isomerase: manA (dnm_045760).
(2) D-Mannose 6-phosphate <=> D-Mannose 1-phosphate (R01818, EC 5.4.2.8). Catalysed by phosphomannomutase / phosphoglucomutase: algC (dnm_045380).
(3) D-Mannose 1-phosphate <=> GDP-mannose. Reaction R00885. No gene is listed for this step.
(4) GDP-mannose <=> GDP-4-dehydro-6-deoxy-D-mannose. Reaction R00888 (gmd), as in step 1 of module M01016.
(5) GDP-4-dehydro-6-deoxy-D-mannose <=> GDP-4-amino-4,6-dideoxy-alpha-D-mannose. Reaction R10460. No gene is listed for this step.

Propanoyl-CoA metabolism, propanoyl-CoA => succinyl-CoA (module M00741, partly present):
(1) Propanoyl-CoA <=> (S)-Methylmalonyl-CoA. Reaction R01859. No gene is listed for this step.
(2) (S)-Methylmalonyl-CoA <=> (R)-Methylmalonyl-CoA. (R)-Methylmalonyl-CoA <=> (S)-Methylmalonyl-CoA (R02765, EC 5.1.99.1). Catalysed by methylmalonyl-CoA/ethylmalonyl-CoA epimerase: dnm_019390, mce (dnm_047430).
(3) (R)-Methylmalonyl-CoA <=> Succinyl-CoA (R00833, EC 5.4.99.2). Catalysed by methylmalonyl-CoA mutase: sbm (dnm_059120).

Glycogen degradation, glycogen => glucose-6P (module M00855, partly present):
(1) Starch <=> D-Glucose 1-phosphate. Starch + Orthophosphate <=> Amylose + D-Glucose 1-phosphate (R02111, EC 2.4.1.1). Catalysed by glycogen phosphorylase: dnm_045230; 4-alpha-glucanotransferase: dnm_021390.
(2) D-Glucose 1-phosphate <=> D-Glucose 6-phosphate (R08639, EC 5.4.2.2). Catalysed by phosphomannomutase / phosphoglucomutase: algC.

GDP-DDmanHep biosynthesis, sedoheptulose-7P => GDP-DDmanHep (module M01028, partly present):
(1) Sedoheptulose 7-phosphate <=> D-glycero-alpha-D-manno-Heptose 7-phosphate (R09769, EC 5.3.1.28). Catalysed by D-sedoheptulose 7-phosphate isomerase: dnm_039220, gmhA.
(2) D-glycero-alpha-D-manno-Heptose 7-phosphate <=> D-glycero-alpha-D-manno-Heptose 1,7-bisphosphate. Reaction R09770. No gene is listed for this step.
(3) D-glycero-alpha-D-manno-Heptose 1,7-bisphosphate <=> D-glycero-alpha-D-manno-Heptose 1-phosphate. D-glycero-alpha-D-manno-Heptose 1,7-bisphosphate + H2O <=> D-glycero-alpha-D-manno-Heptose 1-phosphate + Orthophosphate (R09771, EC 3.1.3.83). Catalysed by D-glycero-D-manno-heptose 1,7-bisphosphate phosphatase: gmhB.
(4) D-glycero-alpha-D-manno-Heptose 1-phosphate <=> GDP-D-glycero-alpha-D-manno-heptose. Reaction R09772. No gene is listed for this step.

Further reactions:
Acetyl-[acyl-carrier protein] + Malonyl-[acyl-carrier protein] <=> Acetoacetyl-[acp]. Acetyl-[acyl-carrier protein] + Malonyl-[acyl-carrier protein] <=> Acetoacetyl-[acp] + CO2 + Acyl-carrier protein (R04355, EC 2.3.1.179, 2.3.1.41). Catalysed by 3-oxoacyl-[acyl-carrier-protein] synthase I: dnm_018320; 3-oxoacyl-[acyl-carrier-protein] synthase II: fabF.
Acetoacetyl-[acp] <=> (3R)-3-Hydroxybutanoyl-[acyl-carrier protein]. (3R)-3-Hydroxybutanoyl-[acyl-carrier protein] + NADP+ <=> Acetoacetyl-[acp] + NADPH + H+ (R04533, EC 1.1.1.100). Catalysed by 3-oxoacyl-[acyl-carrier protein] reductase: dnm_023000, dnm_055550, dnm_058990, fabG.
(3R)-3-Hydroxybutanoyl-[acyl-carrier protein] <=> But-2-enoyl-[acyl-carrier protein]. (3R)-3-Hydroxybutanoyl-[acyl-carrier protein] <=> But-2-enoyl-[acyl-carrier protein] + H2O (R04428, EC 4.2.1.59). Catalysed by 3-hydroxyacyl-[acyl-carrier-protein] dehydratase: fabZ.
Butyryl-[acp] + Malonyl-[acyl-carrier protein] <=> 3-Oxohexanoyl-[acp]. Butyryl-[acp] + Malonyl-[acyl-carrier protein] <=> 3-Oxohexanoyl-[acp] + CO2 + Acyl-carrier protein (R04952, EC 2.3.1.179, 2.3.1.41). Catalysed by 3-oxoacyl-[acyl-carrier-protein] synthase I: dnm_018320; 3-oxoacyl-[acyl-carrier-protein] synthase II: fabF.
3-Oxohexanoyl-[acp] <=> (3R)-3-Hydroxyhexanoyl-[acyl-carrier protein]. (3R)-3-Hydroxyhexanoyl-[acyl-carrier protein] + NADP+ <=> 3-Oxohexanoyl-[acp] + NADPH + H+ (R04953, EC 1.1.1.100). Catalysed by 3-oxoacyl-[acyl-carrier protein] reductase: dnm_023000, dnm_055550, dnm_058990, fabG.
(3R)-3-Hydroxyhexanoyl-[acyl-carrier protein] <=> trans-Hex-2-enoyl-[acp]. (3R)-3-Hydroxyhexanoyl-[acyl-carrier protein] <=> trans-Hex-2-enoyl-[acp] + H2O (R04954, EC 4.2.1.59). Catalysed by 3-hydroxyacyl-[acyl-carrier-protein] dehydratase: fabZ.
Hexanoyl-[acp] + Malonyl-[acyl-carrier protein] <=> 3-Oxooctanoyl-[acp]. Hexanoyl-[acp] + Malonyl-[acyl-carrier protein] <=> 3-Oxooctanoyl-[acp] + CO2 + Acyl-carrier protein (R04957, EC 2.3.1.179, 2.3.1.41). Catalysed by 3-oxoacyl-[acyl-carrier-protein] synthase I: dnm_018320; 3-oxoacyl-[acyl-carrier-protein] synthase II: fabF.
3-Oxooctanoyl-[acp] <=> (3R)-3-Hydroxyoctanoyl-[acyl-carrier protein]. (3R)-3-Hydroxyoctanoyl-[acyl-carrier protein] + NADP+ <=> 3-Oxooctanoyl-[acp] + NADPH + H+ (R04536, EC 1.1.1.100). Catalysed by 3-oxoacyl-[acyl-carrier protein] reductase: dnm_023000, dnm_055550, dnm_058990, fabG.
(3R)-3-Hydroxyoctanoyl-[acyl-carrier protein] <=> trans-Oct-2-enoyl-[acp]. (3R)-3-Hydroxyoctanoyl-[acyl-carrier protein] <=> trans-Oct-2-enoyl-[acp] + H2O (R04537, EC 4.2.1.59). Catalysed by 3-hydroxyacyl-[acyl-carrier-protein] dehydratase: fabZ.
Octanoyl-[acp] + Malonyl-[acyl-carrier protein] <=> 3-Oxodecanoyl-[acp]. Octanoyl-[acp] + Malonyl-[acyl-carrier protein] <=> 3-Oxodecanoyl-[acp] + CO2 + Acyl-carrier protein (R04960, EC 2.3.1.179, 2.3.1.41). Catalysed by 3-oxoacyl-[acyl-carrier-protein] synthase I: dnm_018320; 3-oxoacyl-[acyl-carrier-protein] synthase II: fabF.
3-Oxodecanoyl-[acp] <=> (3R)-3-Hydroxydecanoyl-[acyl-carrier protein]. (3R)-3-Hydroxydecanoyl-[acyl-carrier protein] + NADP+ <=> 3-Oxodecanoyl-[acp] + NADPH (R04534, EC 1.1.1.100). Catalysed by 3-oxoacyl-[acyl-carrier protein] reductase: dnm_023000, dnm_055550, dnm_058990, fabG.
(3R)-3-Hydroxydecanoyl-[acyl-carrier protein] <=> trans-Dec-2-enoyl-[acp]. (3R)-3-Hydroxydecanoyl-[acyl-carrier protein] <=> trans-Dec-2-enoyl-[acp] + H2O (R04535, EC 4.2.1.59). Catalysed by 3-hydroxyacyl-[acyl-carrier-protein] dehydratase: fabZ.
Decanoyl-[acp] + Malonyl-[acyl-carrier protein] <=> 3-Oxododecanoyl-[acp]. Decanoyl-[acp] + Malonyl-[acyl-carrier protein] <=> 3-Oxododecanoyl-[acp] + CO2 + Acyl-carrier protein (R04963, EC 2.3.1.179, 2.3.1.41). Catalysed by 3-oxoacyl-[acyl-carrier-protein] synthase I: dnm_018320; 3-oxoacyl-[acyl-carrier-protein] synthase II: fabF.
3-Oxododecanoyl-[acp] <=> (3R)-3-Hydroxydodecanoyl-[acyl-carrier protein]. (3R)-3-Hydroxydodecanoyl-[acyl-carrier protein] + NADP+ <=> 3-Oxododecanoyl-[acp] + NADPH + H+ (R04964, EC 1.1.1.100). Catalysed by 3-oxoacyl-[acyl-carrier protein] reductase: dnm_023000, dnm_055550, dnm_058990, fabG.
(3R)-3-Hydroxydodecanoyl-[acyl-carrier protein] <=> trans-Dodec-2-enoyl-[acp]. (3R)-3-Hydroxydodecanoyl-[acyl-carrier protein] <=> trans-Dodec-2-enoyl-[acp] + H2O (R04965, EC 4.2.1.59). Catalysed by 3-hydroxyacyl-[acyl-carrier-protein] dehydratase: fabZ.
Dodecanoyl-[acyl-carrier protein] + Malonyl-[acyl-carrier protein] <=> 3-Oxotetradecanoyl-[acp]. Dodecanoyl-[acyl-carrier protein] + Malonyl-[acyl-carrier protein] <=> 3-Oxotetradecanoyl-[acp] + CO2 + Acyl-carrier protein (R04726, EC 2.3.1.179, 2.3.1.41). Catalysed by 3-oxoacyl-[acyl-carrier-protein] synthase I: dnm_018320; 3-oxoacyl-[acyl-carrier-protein] synthase II: fabF.
3-Oxotetradecanoyl-[acp] <=> (3R)-3-Hydroxytetradecanoyl-[acyl-carrier protein]. (3R)-3-Hydroxytetradecanoyl-[acyl-carrier protein] + NADP+ <=> 3-Oxotetradecanoyl-[acp] + NADPH + H+ (R04566, EC 1.1.1.100). Catalysed by 3-oxoacyl-[acyl-carrier protein] reductase: dnm_023000, dnm_055550, dnm_058990, fabG.
(3R)-3-Hydroxytetradecanoyl-[acyl-carrier protein] <=> trans-Tetradec-2-enoyl-[acp]. (3R)-3-Hydroxytetradecanoyl-[acyl-carrier protein] <=> trans-Tetradec-2-enoyl-[acp] + H2O (R04568, EC 4.2.1.59). Catalysed by 3-hydroxyacyl-[acyl-carrier-protein] dehydratase: fabZ.
Tetradecanoyl-[acp] + Malonyl-[acyl-carrier protein] <=> 3-Oxohexadecanoyl-[acp]. Tetradecanoyl-[acp] + Malonyl-[acyl-carrier protein] <=> 3-Oxohexadecanoyl-[acp] + CO2 + Acyl-carrier protein (R04968, EC 2.3.1.179, 2.3.1.41). Catalysed by 3-oxoacyl-[acyl-carrier-protein] synthase I: dnm_018320; 3-oxoacyl-[acyl-carrier-protein] synthase II: fabF.
3-Oxohexadecanoyl-[acp] <=> (3R)-3-Hydroxypalmitoyl-[acyl-carrier protein]. (3R)-3-Hydroxypalmitoyl-[acyl-carrier protein] + NADP+ <=> 3-Oxohexadecanoyl-[acp] + NADPH + H+ (R04543, EC 1.1.1.100). Catalysed by 3-oxoacyl-[acyl-carrier protein] reductase: dnm_023000, dnm_055550, dnm_058990, fabG.
(3R)-3-Hydroxypalmitoyl-[acyl-carrier protein] <=> trans-Hexadec-2-enoyl-[acp]. (3R)-3-Hydroxypalmitoyl-[acyl-carrier protein] <=> trans-Hexadec-2-enoyl-[acp] + H2O (R04544, EC 4.2.1.59). Catalysed by 3-hydroxyacyl-[acyl-carrier-protein] dehydratase: fabZ.
(S)-3-Hydroxyhexadecanoyl-CoA <=> 3-Oxopalmitoyl-CoA. (S)-3-Hydroxyhexadecanoyl-CoA + NAD+ <=> 3-Oxopalmitoyl-CoA + NADH + H+ (R04737, EC 1.1.1.35). Catalysed by 3-hydroxyacyl-CoA dehydrogenase: dnm_009430.
3-Oxopalmitoyl-CoA <=> Tetradecanoyl-CoA + Acetyl-CoA. Tetradecanoyl-CoA + Acetyl-CoA <=> CoA + 3-Oxopalmitoyl-CoA (R03991, EC 2.3.1.16). Catalysed by acetyl-CoA acyltransferase: fadA.
(S)-3-Hydroxytetradecanoyl-CoA <=> 3-Oxotetradecanoyl-CoA. (S)-3-Hydroxytetradecanoyl-CoA + NAD+ <=> 3-Oxotetradecanoyl-CoA + NADH (R04739, EC 1.1.1.35). Catalysed by 3-hydroxyacyl-CoA dehydrogenase: dnm_009430.
3-Oxotetradecanoyl-CoA <=> Lauroyl-CoA + Acetyl-CoA. Lauroyl-CoA + Acetyl-CoA <=> CoA + 3-Oxotetradecanoyl-CoA (R03858, EC 2.3.1.16). Catalysed by acetyl-CoA acyltransferase: fadA.
(S)-3-Hydroxydodecanoyl-CoA <=> 3-Oxododecanoyl-CoA. (S)-3-Hydroxydodecanoyl-CoA + NAD+ <=> 3-Oxododecanoyl-CoA + NADH + H+ (R04741, EC 1.1.1.35). Catalysed by 3-hydroxyacyl-CoA dehydrogenase: dnm_009430.
3-Oxododecanoyl-CoA <=> Decanoyl-CoA + Acetyl-CoA. Decanoyl-CoA + Acetyl-CoA <=> CoA + 3-Oxododecanoyl-CoA (R04742, EC 2.3.1.16). Catalysed by acetyl-CoA acyltransferase: fadA.
(S)-Hydroxydecanoyl-CoA <=> 3-Oxodecanoyl-CoA. (S)-Hydroxydecanoyl-CoA + NAD+ <=> 3-Oxodecanoyl-CoA + NADH + H+ (R04743, EC 1.1.1.35). Catalysed by 3-hydroxyacyl-CoA dehydrogenase: dnm_009430.
3-Oxodecanoyl-CoA <=> Octanoyl-CoA + Acetyl-CoA. Octanoyl-CoA + Acetyl-CoA <=> CoA + 3-Oxodecanoyl-CoA (R03778, EC 2.3.1.16). Catalysed by acetyl-CoA acyltransferase: fadA.
(S)-3-Hydroxyoctanoyl-CoA <=> 3-Oxooctanoyl-CoA. (S)-3-Hydroxyoctanoyl-CoA + NAD+ <=> 3-Oxooctanoyl-CoA + NADH + H+ (R04745, EC 1.1.1.35). Catalysed by 3-hydroxyacyl-CoA dehydrogenase: dnm_009430.
3-Oxooctanoyl-CoA <=> Hexanoyl-CoA + Acetyl-CoA. Hexanoyl-CoA + Acetyl-CoA <=> CoA + 3-Oxooctanoyl-CoA (R04747, EC 2.3.1.16). Catalysed by acetyl-CoA acyltransferase: fadA.
Hexanoyl-CoA <=> trans-Hex-2-enoyl-CoA. Hexanoyl-CoA + FAD <=> trans-Hex-2-enoyl-CoA + FADH2 (R04751, EC 1.3.8.1). Catalysed by butyryl-CoA dehydrogenase: bcd (dnm_054720), dnm_076040.
(S)-Hydroxyhexanoyl-CoA <=> 3-Oxohexanoyl-CoA. (S)-Hydroxyhexanoyl-CoA + NAD+ <=> 3-Oxohexanoyl-CoA + NADH + H+ (R04748, EC 1.1.1.35). Catalysed by 3-hydroxyacyl-CoA dehydrogenase: dnm_009430.
3-Oxohexanoyl-CoA <=> Butanoyl-CoA + Acetyl-CoA. Acetyl-CoA + Butanoyl-CoA <=> CoA + 3-Oxohexanoyl-CoA (R01177, EC 2.3.1.16, 2.3.1.9). Catalysed by acetyl-CoA C-acetyltransferase: thlA1, thlA2, atoB, dnm_055560, dnm_072130; acetyl-CoA acyltransferase: fadA.
Butanoyl-CoA <=> Crotonoyl-CoA. Butanoyl-CoA + FAD <=> FADH2 + Crotonoyl-CoA (R01175, EC 1.3.8.1). Catalysed by butyryl-CoA dehydrogenase: bcd, dnm_076040.
Propenoyl-CoA <=> Propanoyl-CoA. Propanoyl-CoA + NADP+ <=> Propenoyl-CoA + NADPH + H+ (R00919, EC 1.3.1.-). Catalysed by acrylyl-CoA reductase (NADPH): dnm_096200.
3-Oxo-OPC8-CoA <=> OPC6-CoA. OPC6-CoA + Acetyl-CoA <=> CoA + 3-Oxo-OPC8-CoA (R07891, EC 2.3.1.16). Catalysed by acetyl-CoA acyltransferase: fadA.
3-Oxo-OPC6-CoA <=> OPC4-CoA. OPC4-CoA + Acetyl-CoA <=> CoA + 3-Oxo-OPC6-CoA (R07895, EC 2.3.1.16). Catalysed by acetyl-CoA acyltransferase: fadA.
3-Oxo-OPC4-CoA <=> (+)-7-Isojasmonic acid CoA. (+)-7-Isojasmonic acid CoA + Acetyl-CoA <=> CoA + 3-Oxo-OPC4-CoA (R07899, EC 2.3.1.16). Catalysed by acetyl-CoA acyltransferase: fadA.
(R)-3-Hydroxybutanoyl-CoA <=> Crotonoyl-CoA. (R)-3-Hydroxybutanoyl-CoA <=> Crotonoyl-CoA + H2O (R03027, EC 4.2.1.55). Catalysed by 3-hydroxybutyryl-CoA dehydratase: dnm_047770.
(2S)-Ethylmalonyl-CoA <=> (2R)-Ethylmalonyl-CoA (R09979, EC 5.1.99.1). Catalysed by methylmalonyl-CoA/ethylmalonyl-CoA epimerase: dnm_019390, mce.
2-Oxoglutarate <=> L-Glutamate. L-Glutamate + NADP+ + H2O <=> 2-Oxoglutarate + Ammonia + NADPH + H+ (R00248, EC 1.4.1.13, 1.4.1.4). Catalysed by glutamate dehydrogenase (NADP+): gdhA (dnm_065120); glutamate synthase (NADPH) large chain: dnm_087220; glutamate synthase (NADPH) small chain: dnm_073720.
5'-Methylthioadenosine <=> S-Methyl-5-thio-D-ribose 1-phosphate. 5'-Methylthioadenosine + Orthophosphate <=> Adenine + S-Methyl-5-thio-D-ribose 1-phosphate (R01402, EC 2.4.2.28). Catalysed by 5'-methylthioadenosine phosphorylase: mtnP (dnm_062560); purine-nucleoside/S-methyl-5'-thioadenosine phosphorylase / adenosine deaminase: dnm_058730, dnm_075850.
S-Methyl-5-thio-D-ribose 1-phosphate <=> S-Methyl-5-thio-D-ribulose 1-phosphate (R04420, EC 5.3.1.23). Catalysed by methylthioribose-1-phosphate isomerase: mtnA (dnm_081700).
trans-Anhydromevalonate 5-phosphate <=> Isopentenyl phosphate. trans-Anhydromevalonate 5-phosphate <=> Isopentenyl phosphate + CO2 (R12895, EC 4.1.1.126). Catalysed by flavin prenyltransferase: ubiX.
L-2-Aminoadipate 6-semialdehyde <=> L-2-Aminoadipate (R13037). Catalysed by L-aminoadipate-semialdehyde dehydrogenase: dnm_069000.
Glycine <=> L-Serine. 5,10-Methylenetetrahydrofolate + Glycine + H2O <=> Tetrahydrofolate + L-Serine (R00945, EC 2.1.2.1). Catalysed by glycine hydroxymethyltransferase: glyA (dnm_024180).
Hydroxypyruvate <=> D-Glycerate. D-Glycerate + NAD+ <=> Hydroxypyruvate + NADH + H+ (R01388, EC 1.1.1.26). Catalysed by glyoxylate reductase: gyaR (dnm_091930).
D-Glycerate <=> 2-Phospho-D-glycerate. D-Glycerate + ATP <=> 2-Phospho-D-glycerate + ADP (R08572, EC 2.7.1.165). Catalysed by glycerate 2-kinase: glxK (dnm_020710).
alpha-D-Glucose 6-phosphate <=> beta-D-Glucose 6-phosphate (R02739, EC 5.3.1.9). Catalysed by glucose-6-phosphate isomerase: pgi.
Uroporphyrinogen III <=> Coproporphyrinogen III. Uroporphyrinogen III <=> Coproporphyrinogen III + 4 CO2 (R03197, EC 4.1.1.37). Catalysed by uroporphyrinogen decarboxylase: dnm_093830.
2-Phosphoglycolate <=> Glycolate. 2-Phosphoglycolate + H2O <=> Glycolate + Orthophosphate (R01334, EC 3.1.3.18). Catalysed by phosphoglycolate phosphatase: dnm_026790.
Glycolate + Oxygen <=> Glyoxylate + Hydrogen peroxide (R00475, EC 1.1.3.15). Catalysed by glycolate dehydrogenase FAD-linked subunit: dnm_031580, dnm_031600, dnm_092390; glycolate dehydrogenase iron-sulfur subunit: dnm_057920.
L-Proline <=> L-Prolyl-[pcp]. L-Proline + Peptidyl-carrier protein + ATP <=> L-Prolyl-[pcp] + AMP + Diphosphate (R06746, EC 6.2.1.53). Catalysed by L-proline---[L-prolyl-carrier protein] ligase: dnm_038650.
L-Prolyl-[pcp] <=> Pyrrole-2-carbonyl-[pcp]. L-Prolyl-[pcp] + 2 Electron-transferring flavoprotein <=> Pyrrole-2-carbonyl-[pcp] + 2 Reduced electron-transferring flavoprotein (R06747, EC 1.3.8.14). Catalysed by L-prolyl-PCP dehydrogenase: dnm_038660.
Uridine <=> alpha-D-Ribose 1-phosphate. Uridine + Orthophosphate <=> Uracil + alpha-D-Ribose 1-phosphate (R01876, EC 2.4.2.3). Catalysed by uridine phosphorylase: udp (dnm_088420).
Demethylmenaquinol <=> Menaquinol. Demethylmenaquinol + S-Adenosyl-L-methionine <=> Menaquinol + S-Adenosyl-L-homocysteine (R09736, EC 2.1.1.163). Catalysed by demethylmenaquinone methyltransferase / 2-methoxy-6-polyprenyl-1,4-benzoquinol methylase: dnm_006640.
Xylitol <=> D-Xylulose. Xylitol + NAD+ <=> D-Xylulose + NADH + H+ (R01896, EC 1.1.1.14). Catalysed by L-iditol 2-dehydrogenase: dnm_005840.
N-Succinyl-2-L-amino-6-oxoheptanedioate <=> N-Succinyl-LL-2,6-diaminoheptanedioate. N-Succinyl-LL-2,6-diaminoheptanedioate + 2-Oxoglutarate <=> N-Succinyl-2-L-amino-6-oxoheptanedioate + L-Glutamate (R04475, EC 2.6.1.17). Catalysed by acetylornithine/N-succinyldiaminopimelate aminotransferase: argD.
L-Cystathionine <=> L-Homocysteine. L-Cystathionine + H2O <=> L-Homocysteine + Ammonia + Pyruvate (R01286, EC 4.4.1.13). Catalysed by cysteine-S-conjugate beta-lyase: dnm_012350.
Phenylacetic acid <=> Phenylacetyl-CoA. ATP + Phenylacetic acid + CoA <=> AMP + Diphosphate + Phenylacetyl-CoA (R02539, EC 6.2.1.30). Catalysed by phenylacetate-CoA ligase: dnm_007510, paaK (dnm_036200), dnm_055680.
2-(1,2-Epoxy-1,2-dihydrophenyl)acetyl-CoA <=> 2-Oxepin-2(3H)-ylideneacetyl-CoA (R09837, EC 5.3.3.18). Catalysed by 2-(1,2-epoxy-1,2-dihydrophenyl)acetyl-CoA isomerase: dnm_070300.
3-Oxo-5,6-dehydrosuberyl-CoA <=> 5-Carboxy-2-pentenoyl-CoA. 3-Oxo-5,6-dehydrosuberyl-CoA + CoA <=> 5-Carboxy-2-pentenoyl-CoA + Acetyl-CoA (R09839, EC 2.3.1.223). Catalysed by 2-(1,2-epoxy-1,2-dihydrophenyl)acetyl-CoA isomerase: dnm_070300.
(3S)-3-Hydroxyadipyl-CoA <=> 3-Oxoadipyl-CoA. (3S)-3-Hydroxyadipyl-CoA + NAD+ <=> 3-Oxoadipyl-CoA + NADH + H+ (R06941, EC 1.1.1.157). Catalysed by 3-hydroxybutyryl-CoA dehydrogenase: hbd1 (dnm_036490), hbd2 (dnm_054750).
3-Oxoadipyl-CoA <=> Succinyl-CoA. Succinyl-CoA + Acetyl-CoA <=> CoA + 3-Oxoadipyl-CoA (R00829, EC 2.3.1.16). Catalysed by acetyl-CoA acyltransferase: fadA.
L-Leucine <=> 4-Methyl-2-oxopentanoate. L-Leucine + 2-Oxoglutarate <=> 4-Methyl-2-oxopentanoate + L-Glutamate (R01090, EC 2.6.1.42). Catalysed by branched-chain amino acid aminotransferase: dnm_064100, ilvE.
Oxaloacetate <=> L-Aspartate. L-Aspartate + 2-Oxoglutarate <=> Oxaloacetate + L-Glutamate (R00355, EC 2.6.1.1). Catalysed by aspartate aminotransferase: dnm_031220; aspartate aminotransferase: aspC (dnm_047440).
CO2 <=> Formylmethanofuran. Formylmethanofuran + 2 Oxidized ferredoxin + H2O <=> Methanofuran + 2 Reduced ferredoxin + CO2 + 2 H+ (R03015, EC 1.2.7.12). Catalysed by formylmethanofuran dehydrogenase subunit E: dnm_049960, dnm_069860.
Anthraniloyl-CoA <=> 2-Methylquinolin-4-ol. Anthraniloyl-CoA + 2 Malonyl-CoA <=> 2-Methylquinolin-4-ol + 3 CO2 + 3 CoA (R12049, EC 2.3.1.-). Catalysed by acyl carrier protein: acpP (dnm_091050).
Indoleglycerol phosphate <=> Indole. Indoleglycerol phosphate <=> Indole + D-Glyceraldehyde 3-phosphate (R02340, EC 4.2.1.20). Catalysed by tryptophan synthase alpha chain: trpA; tryptophan synthase beta chain: trpB1; tryptophan synthase beta chain: trpB2.
D-4'-Phosphopantothenate <=> (R)-4'-Phosphopantothenoyl-L-cysteine. CTP + D-4'-Phosphopantothenate + L-Cysteine <=> CMP + Diphosphate + (R)-4'-Phosphopantothenoyl-L-cysteine (R04231, EC 6.3.2.5). Catalysed by phosphopantothenoylcysteine decarboxylase / phosphopantothenate---cysteine ligase: coaBC (dnm_070870).
(R)-4'-Phosphopantothenoyl-L-cysteine <=> Pantetheine 4'-phosphate. (R)-4'-Phosphopantothenoyl-L-cysteine <=> Pantetheine 4'-phosphate + CO2 (R03269, EC 4.1.1.36). Catalysed by phosphopantothenoylcysteine decarboxylase / phosphopantothenate---cysteine ligase: coaBC.
Pantetheine 4'-phosphate <=> Dephospho-CoA. ATP + Pantetheine 4'-phosphate <=> Diphosphate + Dephospho-CoA (R03035, EC 2.7.7.3). Catalysed by pantetheine-phosphate adenylyltransferase: coaD (dnm_067490).
Hydroxylamine <=> Nitrite. Hydroxylamine + H2O + 4 Ferricytochrome c <=> Nitrite + 4 Ferrocytochrome c + 5 H+ (R10164, EC 1.7.2.6). Catalysed by hydroxylamine dehydrogenase: dnm_030860.
Acetate <=> Acetyl-CoA. ATP + Acetate + CoA <=> AMP + Diphosphate + Acetyl-CoA (R00235, EC 6.2.1.1). Catalysed by acetyl-CoA synthetase: acsA1 (dnm_026500), acsA3 (dnm_085720), dnm_085800.
Acetyl-CoA <=> 5-Methyl-5,6,7,8-tetrahydromethanopterin. Acetyl-CoA + 5,6,7,8-Tetrahydromethanopterin <=> CoA + 5-Methyl-5,6,7,8-tetrahydromethanopterin + CO (R09096). Catalysed by acetyl-CoA decarbonylase/synthase, CODH/ACS complex subunit delta: cdhD; acetyl-CoA decarbonylase/synthase, CODH/ACS complex subunit gamma: cdhE.
2-Oxo-3-hydroxy-4-phosphobutanoate <=> O-Phospho-4-hydroxy-L-threonine. O-Phospho-4-hydroxy-L-threonine + 2-Oxoglutarate <=> 2-Oxo-3-hydroxy-4-phosphobutanoate + L-Glutamate (R05085, EC 2.6.1.52). Catalysed by phosphoserine aminotransferase: serC.
Thiamin monophosphate <=> Thiamine. Thiamin monophosphate + H2O <=> Thiamine + Orthophosphate (R02135, EC 3.1.3.100). Catalysed by ribosome biogenesis GTPase / thiamine phosphate phosphatase: rsgA (dnm_032710).
Dethiobiotin <=> Biotin. Dethiobiotin + Sulfur donor + 2 S-Adenosyl-L-methionine + 2 e- + 2 H+ <=> Biotin + 2 L-Methionine + 2 5'-Deoxyadenosine (R01078, EC 2.8.1.6). Catalysed by biotin synthase: bioB (dnm_035590).
L-Threonine <=> 2-Oxobutanoate. L-Threonine <=> 2-Oxobutanoate + Ammonia (R00996, EC 4.3.1.19). Catalysed by threonine dehydratase: ilvA (dnm_060420).
